Energy metabolism in an organism or community that the file does not name
Subsystem of Leaf41 (apachecolab/GEM-Generation-Pipeline), a genome-scale metabolic model of an organism or community that the file does not name. It holds 8 reactions and 12 genes.

reaction | equation | compartment | EC | gene rule | PMID
CYTBD: Cytochrome oxidase bd (ubiquinol-8: 2 protons) | 2 H+ [cytosol] + 0.5 O_2 [cytosol] + Ubiquinol-8 [cytosol] → H_2O [cytosol] + 2 H+ [extracellular space] + Ubiquinone-8 [cytosol] | several | - | WP_056848400.1 | -
CYTB_B3: Menauinol oxidase  72 protons | 4 H+ [cytosol] + Menaquinol 7 [cytosol] + 0.5 O_2 [cytosol] → H_2O [cytosol] + 4 H+ [extracellular space] + Menaquinone 7 [cytosol] | several | - | WP_056848400.1 | -
HYD2: Hydrogenase (menaquinone8: 2 protons) | Hydrogen [cytosol] + 2 H+ [cytosol] + Menaquinone 8 [cytosol] → 2 H+ [extracellular space] + Menaquinol 8 [cytosol] | several | - | WP_056849509.1 and WP_056850099.1 and WP_056850927.1 | -
NADH10: NADH dehydrogenase (menaquinone-8 & 0 protons) | H+ + Menaquinone 8 + NADH → Menaquinol 8 + NAD+ | cytosol | - | WP_039472971.1 or WP_056850879.1 or WP_056851238.1 or (WP_010601899.1 and WP_039472971.1 and WP_056850774.1) | -
NADH5: NADH dehydrogenase (ubiquinone-8 ) | H+ + NADH + Ubiquinone-8 → NAD+ + Ubiquinol-8 | cytosol | - | WP_039472971.1 or WP_056850879.1 or WP_056851238.1 or WP_056851282.1 | -
NADH9: NADH dehydrogenase (demethylmenaquinone-8 & 0 protons) | 2-Demethylmenaquinone 8 + H+ + NADH → 2-Demethylmenaquinol 8 + NAD+ | cytosol | - | WP_039472971.1 or WP_056850879.1 or WP_056851238.1 or (WP_010601899.1 and WP_039472971.1 and WP_056850774.1) | -
NADPHQR2: NADPH Quinone Reductase (Ubiquinone-8) | H+ + NADPH + Ubiquinone-8 → NADP+ + Ubiquinol-8 | cytosol | - | WP_056850134.1 | -
NTRIR2x: Nitrite Reductase (NADH) | 5 H+ + 3 NADH + Nitrite → 2 H_2O + 3 NAD+ + Ammonium | cytosol | 1.7.1.15, 1.7.1.4 | WP_056848803.1 | -